Path2Models BMID000000140723: Glycerophospholipid metabolism
Organism: Salmonella dublin (strain CT_02021853)
30 reactions and 45 genes.
The model assigns no subsystems; reactions are grouped by the KEGG pathway of their KEGG reaction, so a group may be only a fragment of its pathway. Arrows are two-way because the pipeline did not curate directions.

reaction | equation | compartment | EC | gene rule | PMID
MNXR58187_i: CDP-diacylglycerol:L-serine 3-phosphatidyltransferase | H(+) + CMP + 3-sn-phosphatidyl-L-serine ⇌ a CDP-diacylglycerol + L-serine | intracellular | 2.7.8.8 | SeD_A2980 or MetaCyc_GH9O_322_MONOMER | -
MNXR5890_i: CTP:phosphatidate cytidyltransferase | H(+) + diphosphate(3-) + a CDP-diacylglycerol ⇌ H(+) + a 1,2-diacylglycerol-3-phosphate + CTP(3-) | intracellular | 2.7.7.41 | SeD_A0244 or MetaCyc_GH9O_284_MONOMER | -
MNXR7806_i: acyl-CoA:1-acyl-sn-glycerol-3-phosphate 2-O-acyltransferase | a 1,2-diacylglycerol-3-phosphate + CoA ⇌ 1-acyl-sn-glycerol 3-phosphate + acyl-CoA | intracellular | 2.3.1.51 | SeD_A3524 or MetaCyc_GH9O_3953_MONOMER | -
MNXR6027_i: acyl-CoA:sn-glycerol-3-phosphate 1-O-acyltransferase | CoA + 1-acyl-sn-glycerol 3-phosphate ⇌ acyl-CoA + sn-glycerol 3-phosphate(2-) | intracellular | 2.3.1.15 | SeD_A2177 or SeD_A3563 or SeD_A4629 or MetaCyc_GH9O_3992_MONOMER or MetaCyc_GH9O_5207_MONOMER | -
MNXR2803_i: sn-Glycero-3-phosphoethanolamine glycerophosphohydrolase | H2O + sn-glycero-3-phosphoethanolamine zwitterion ⇌ H(+) + ethanolamine + sn-glycerol 3-phosphate(2-) | intracellular | 3.1.4.2, 3.1.4.46 | SeD_A2626 or SeD_A3924 | -
MNXR1921_i: ethanolamine ammonia-lyase (acetaldehyde-forming) | NH4(+) + acetaldehyde ⇌ ethanolamine | intracellular | 4.3.1.7 | SeD_A2824 or SeD_A2825 or SeD_A2826 or MetaCyc_GH9O_494_MONOMER | -
MNXR57369_i: L-1-phosphatidylethanolamine:L-serine phosphatidyltransferase | ethanolamine + 3-sn-phosphatidyl-L-serine ⇌ sn-glycero-3-phosphoethanolamine zwitterion + L-serine | intracellular | 2.7.8.29 | SeD_A4745 | -
MNXR56216_i: Phosphatidylethanolamine 2-acylhydrolase | H2O + sn-glycero-3-phosphoethanolamine zwitterion ⇌ H(+) + fatty acid anion + 1-acyl-sn-glycero-3-phosphoethanolamine | intracellular | 3.1.1.4 | SeD_A4344 or MetaCyc_GH9O_4900_MONOMER | -
MNXR56256_i: Phosphatidylcholine 1-acylhydrolase | H(+) + 2-acylglycerophosphocholine + fatty acid anion ⇌ H(+) + a 1,2-diacyl-sn-glycero-3-phosphocholine + H2O | intracellular | 3.1.1.32 | SeD_A4344 | -
MNXR59236_i: Phosphatidylcholine 2-acylhydrolase | H(+) + fatty acid anion + 1-acylglycerophosphocholine ⇌ H(+) + a 1,2-diacyl-sn-glycero-3-phosphocholine + H2O | intracellular | 3.1.1.4 | SeD_A4344 or MetaCyc_GH9O_4900_MONOMER | -
MNXR59587_i: Phosphatidylserine 1-acylhydrolase | H2O + 3-sn-phosphatidyl-L-serine ⇌ 2-acyl-sn-glycero-3-phosphoserine + fatty acid anion | intracellular | 3.1.1.32 | SeD_A4344 | -
MNXR56235_i: Phosphatidylethanolamine 1-acylhydrolase | H2O + sn-glycero-3-phosphoethanolamine zwitterion ⇌ H(+) + fatty acid anion + 2-acyl-sn-glycero-3-phosphoethanolamine | intracellular | 3.1.1.32 | SeD_A4344 | -
MNXR56242_i: 1-Acyl-sn-glycero-3-phosphoethanolamine aldehydohydrolase | H2O + 1-acyl-sn-glycero-3-phosphoethanolamine ⇌ H(+) + sn-glycero-3-phosphoethanolamine zwitterion + fatty acid anion | intracellular | 3.1.1.5 | SeD_A4348 | -
MNXR5602_i: L-2-Lysophosphatidylethanolamine aldehydohydrolase | H2O + 2-acyl-sn-glycero-3-phosphoethanolamine ⇌ sn-glycero-3-phosphoethanolamine zwitterion + fatty acid anion | intracellular | 3.1.1.5 | SeD_A4348 | -
MNXR56382_i: R02744 | H2O + 2-acylglycerophosphocholine ⇌ H(+) + L-alpha-glycerophosphocholine + fatty acid anion | intracellular | 3.1.1.5 | SeD_A4348 or MetaCyc_GH9O_4904_MONOMER | -
MNXR54747_i: 1-Acyl-sn-glycero-3-phosphocholine acylhydrolase | H2O + 1-acylglycerophosphocholine ⇌ L-alpha-glycerophosphocholine + fatty acid anion | intracellular | 3.1.1.4, 3.1.1.5 | SeD_A4348 | -
MNXR2802_i: sn-Glycero-3-phosphocholine glycerophosphohydrolase | H2O + L-alpha-glycerophosphocholine ⇌ H(+) + sn-glycerol 3-phosphate(2-) + choline | intracellular | 3.1.4.2, 3.1.4.46 | SeD_A2626 or SeD_A3924 | -
MNXR2438_i: sn-Glycerol-3-phosphate:NAD+ 2-oxidoreductase | H(+) + NADH(2-) + glycerone phosphate ⇌ sn-glycerol 3-phosphate(2-) + NAD(+) | intracellular | 1.1.1.261, 1.1.1.8, 1.1.1.94 | SeD_A4086 | -
MNXR2439_i: sn-Glycerol-3-phosphate:NADP+ 2-oxidoreductase | H(+) + NADPH + glycerone phosphate ⇌ NADP(+) + sn-glycerol 3-phosphate(2-) | intracellular | 1.1.1.261, 1.1.1.94 | SeD_A4086 or MetaCyc_GH9O_4370_MONOMER or MetaCyc_GH9O_4586_MONOMER | -
MNXR55514_i: sn-Glycerol-3-phosphate:(acceptor) 2-oxidoreductase | H(+) + sn-glycerol 3-phosphate(2-) + FAD ⇌ H(+) + FADH2 + glycerone phosphate | intracellular | 1.1.5.3, 1.1.99.5 | SeD_A2628 or SeD_A2629 or SeD_A2630 or SeD_A3896 | -
MNXR56093_i: Phosphatidylglycerophosphate phosphohydrolase | H2O + 3-(3-sn-phosphatidyl)-sn-glycerol 1-phosphate ⇌ sn-glycerol 3-phosphate(2-) + phosphate | intracellular | 3.1.3.27 | SeD_A0461 or SeD_A1620 or MetaCyc_GH9O_1538_MONOMER or MetaCyc_GH9O_3156_MONOMER | -
MNXR1099_i: CDP-diacylglycerol:sn-glycerol-3-phosphate 3-phosphatidyltransferase | H(+) + CMP + 3-(3-sn-phosphatidyl)-sn-glycerol 1-phosphate ⇌ a CDP-diacylglycerol + sn-glycerol 3-phosphate(2-) | intracellular | 2.7.8.5 | SeD_A1298 or MetaCyc_GH9O_1209_MONOMER | -
MNXR59314_i: CDP-diacylglycerol:phosphatidylglycerol 3-phosphatidyltransferase | H(+) + CMP + a cardiolipin ⇌ a CDP-diacylglycerol + sn-glycerol 3-phosphate(2-) | intracellular | 2.7.8.-, 2.7.8.5 | SeD_A0907 or SeD_A1588 or MetaCyc_GH9O_1502_MONOMER | -
MNXR6664_i: CDP-diacylglycerol phosphatidylhydrolase | H2O + a CDP-diacylglycerol ⇌ 2 H(+) + a 1,2-diacylglycerol-3-phosphate + CMP | intracellular | 3.6.1.26 | MetaCyc_GH9O_5027_MONOMER | -
MNXR1417_i: ATP:1,2-diacylglycerol 3-phosphotransferase | H(+) + a 1,2-diacylglycerol-3-phosphate + ADP ⇌ ATP + 1,2-diacyl-sn-glycerol | intracellular | 2.7.1.107 | SeD_A4630 or MetaCyc_GH9O_5208_MONOMER | -
MNXR4097_i: 1,2-diacyl-sn-glycerol 3-phosphate phosphohydrolase | 1,2-diacyl-sn-glycerol + phosphate ⇌ a 1,2-diacylglycerol-3-phosphate + H2O | intracellular | 3.1.3.4, 3.1.3.81 | SeD_A4630 | -
MNXR61271_i: CTP:1,2-diacyl-sn-glycerol 3-phosphotransferase | H(+) + a 1,2-diacylglycerol-3-phosphate + CDP ⇌ 1,2-diacyl-sn-glycerol + CTP(3-) | intracellular | 2.7.1.174 | SeD_A4630 | -
MNXR56282_i: R07390 | alditol + a cardiolipin ⇌ 2 sn-glycerol 3-phosphate(2-) | intracellular | 2.7.8.- | SeD_A0907 or SeD_A1588 or MetaCyc_GH9O_1502_MONOMER or MetaCyc_GH9O_2701_MONOMER | -
MNXR56304_i: Phsophatidyl-L-serine carboxy-lyase | H(+) + 3-sn-phosphatidyl-L-serine ⇌ CO(2) + sn-glycero-3-phosphoethanolamine zwitterion | intracellular | 4.1.1.65 | SeD_A4745 or MetaCyc_GH9O_5470_MONOMER | -
MNXR59726_i: 2-Acyl-sn-glycero-3-phosphoethanolamine O-acyltransferase | 2-acyl-sn-glycero-3-phosphoethanolamine + acyl-[acyl-carrier protein] ⇌ sn-glycero-3-phosphoethanolamine zwitterion + holo-[acyl-carrier protein] | intracellular | 2.3.1.40 | SeD_A3338 or MetaCyc_GH9O_3736_MONOMER | -

Genes: SeD_A2980, MetaCyc_GH9O_322_MONOMER, SeD_A3524, MetaCyc_GH9O_3953_MONOMER, SeD_A2177, SeD_A3563, SeD_A4629, MetaCyc_GH9O_3992_MONOMER, MetaCyc_GH9O_5207_MONOMER, SeD_A4630, MetaCyc_GH9O_5208_MONOMER, SeD_A4344, MetaCyc_GH9O_4900_MONOMER, SeD_A2626, SeD_A3924, SeD_A4086, MetaCyc_GH9O_4370_MONOMER, MetaCyc_GH9O_4586_MONOMER, SeD_A2628, SeD_A2629, SeD_A2630, SeD_A3896, SeD_A2824, SeD_A2825, SeD_A2826, MetaCyc_GH9O_494_MONOMER, SeD_A0461, SeD_A1620, MetaCyc_GH9O_1538_MONOMER, MetaCyc_GH9O_3156_MONOMER, SeD_A4348, SeD_A0244, MetaCyc_GH9O_284_MONOMER, MetaCyc_GH9O_4904_MONOMER, SeD_A4745, MetaCyc_GH9O_5470_MONOMER, SeD_A3338, MetaCyc_GH9O_3736_MONOMER, SeD_A1298, MetaCyc_GH9O_1209_MONOMER, SeD_A0907, SeD_A1588, MetaCyc_GH9O_1502_MONOMER, MetaCyc_GH9O_2701_MONOMER, MetaCyc_GH9O_5027_MONOMER